One subsystem of KBase model GCF_000236685.1, a genome-scale metabolic model of Sphaerochaeta pleomorpha str. Grapes: 11 reactions and 18 genes.
The model file names no subsystems; reactions are grouped by the subsystem or pathway that their identifiers have in BiGG, VMH, KEGG or MetaCyc, so a group may be only a fragment of its pathway.

- H2O + ATP + L-Aspartate + L-Glutamine -> PPi + AMP + L-Glutamate + 2 H+ + L-Asparagine in the cytosol. L-aspartate:L-glutamine amido-ligase (AMP-forming) (EC 6.3.5.4), encoded by SPIGRAPES_RS08870.
- L-Glutamine + D-fructose-6-phosphate <-> L-Glutamate + D-Glucosamine phosphate in the cytosol. L-glutamine:D-fructose-6-phosphate isomerase (deaminating) (EC 2.6.1.16), encoded by SPIGRAPES_RS02140.
- ATP + NH3 + L-Glutamate -> ADP + Phosphate + L-Glutamine + H+ in the cytosol. L-Glutamate:ammonia ligase (ADP-forming) (EC 6.3.1.2), encoded by SPIGRAPES_RS08980 or SPIGRAPES_RS09010.
- H2O + L-Glutamine -> NH3 + L-Glutamate in the cytosol. L-Glutamine amidohydrolase (EC 3.5.1.2, 3.5.1.38, 6.3.5.4), encoded by SPIGRAPES_RS05940.
- H2O + NADP + L-Glutamate <-> NADPH + NH3 + 2-Oxoglutarate + H+ in the cytosol. L-Glutamate:NADP+ oxidoreductase (deaminating) (EC 1.4.1.3, 1.4.1.4), encoded by SPIGRAPES_RS09245 and SPIGRAPES_RS14970.
- 2-Oxoglutarate + L-Aspartate <-> L-Glutamate + Oxaloacetate in the cytosol. L-Aspartate:2-oxoglutarate aminotransferase (EC 2.6.1.1), encoded by SPIGRAPES_RS14535 and SPIGRAPES_RS10320.
- NADP + 2 L-Glutamate <-> NADPH + 2-Oxoglutarate + L-Glutamine + H+ in the cytosol. L-Glutamate:NADP+ oxidoreductase (transaminating) (EC 1.4.1.13), encoded by SPIGRAPES_RS08990 and SPIGRAPES_RS06045 and SPIGRAPES_RS13295 and SPIGRAPES_RS13300 and SPIGRAPES_RS15660.
- H2O + L-Asparagine -> NH3 + L-Aspartate in the cytosol. L-Asparagine amidohydrolase (EC 3.5.1.1, 3.5.1.38), encoded by SPIGRAPES_RS07235.
- ATP + NH3 + L-Aspartate -> PPi + AMP + 2 H+ + L-Asparagine in the cytosol. L-Aspartate:ammonia ligase (AMP-forming) (EC 6.3.1.1, 6.3.5.4), encoded by SPIGRAPES_RS03480.
- ATP + L-Aspartate + Citrulline <-> PPi + AMP + 2 H+ + L-Argininosuccinate in the cytosol. L-Citrulline:L-aspartate ligase (AMP-forming) (EC 6.3.4.5), encoded by SPIGRAPES_RS03290.
- L-Argininosuccinate <-> L-Arginine + Fumarate in the cytosol. 2-(Nomega-L-arginino)succinate arginine-lyase (fumarate-forming) (EC 4.3.2.1), encoded by SPIGRAPES_RS14485.

Subsystem: Alanine, aspartate and glutamate metabolism